One subsystem of KBase model GCF_000019965.1, a genome-scale metabolic model of Opitutus terrae PB90-1: 18 reactions and 10 genes.
The model file names no subsystems; reactions are grouped by the subsystem or pathway that their identifiers have in BiGG, VMH, KEGG or MetaCyc, so a group may be only a fragment of its pathway.

reaction | equation | compartment | EC | gene rule | PMID
phosphoenolpyruvate:D-arabinose-5-phosphate C-(1-carboxyvinyl)transferase (phosphate-hydrolysing, 2-carboxy-2-oxoethyl-forming) | H2O + Phosphoenolpyruvate + D-Arabinose5-phosphate → Phosphate + 3-Deoxy-D-manno-octulosonate8-phosphate | cytosol | 2.5.1.55, 4.1.2.16 | OTER_RS00265 | -
3-Deoxy-D-manno-octulosonate-8-phosphate 8-phosphohydrolase | H2O + 3-Deoxy-D-manno-octulosonate8-phosphate → Phosphate + KDO | cytosol | 3.1.3.45 | OTER_RS21235 | -
CTP:3-deoxy-D-manno-octulosonate cytidylyltransferase | CTP + KDO → PPi + H+ + CMP-KDO | cytosol | 2.7.7.38 | OTER_RS09695 | -
CMP-3-deoxy-D-manno-oct-2-ulosonate:(KDO)-lipid IVA 3-deoxy-D-manno-oct-2-ulosonate transferase | CMP-KDO + KDO-lipid IV(A) → CMP + H+ + kdo2-lipid iva | cytosol | 2.4.99.13 | - | -
Endotoxin Synthesis (lauroyl transferase) | kdo2-lipid iva + Dodecanoyl-ACP → Lauroyl-KDO2-lipid IV(A) + ACP | cytosol | 2.3.1.-, 2.3.1.241 | OTER_RS13810 | -
Endotoxin Synthesis (myristoyl transferase) | Lauroyl-KDO2-lipid IV(A) + Myristoyl-ACP → kdo2-lipid a + ACP | cytosol | 2.3.1.- | - | -
CMP-3-deoxy-D-manno-oct-2-ulosonate:lipid IVA 3-deoxy-D-manno-oct-2-ulosonate transferase | CMP-KDO + Lipid IV(A) → CMP + H+ + KDO-lipid IV(A) | cytosol | 2.4.99.12 | - | -
(R)-3-Hydroxytetradecanoly-[acyl-carrier-protein]:UDP-N-acetyl-glucosamine 3-O-(3-hydroxytetradecanoyl)transferase | UDP-N-acetylglucosamine + H+ + HMA → UDP-3-O-(beta-hydroxymyristoyl)-N-acetylglucosamine + ACP | cytosol | 2.3.1.129 | OTER_RS13050 and OTER_RS22970 | -
UDP-3-O-[(3R)-3-hydroxymyristoyl]-N-acetylglucosamine amidohydrolase | H2O + UDP-3-O-(beta-hydroxymyristoyl)-N-acetylglucosamine → Acetate + UDP-3-O-(beta-hydroxymyristoyl)-D-glucosamine | cytosol | 3.5.1.108 | - | -
(3R)-3-hydroxymyristoyl-[acyl-carrier protein]:UDP-3-O-[(3R)-3-hydroxymyristoyl]-alpha-D-glucosamine N-acetyltransferase | UDP-3-O-(beta-hydroxymyristoyl)-D-glucosamine + HMA → UDP-2,3-bis(3-hydroxytetradecanoyl)glucosamine + ACP | cytosol | 2.3.1.191 | OTER_RS11830 | -
UDP-2,3-bis(3-hydroxytetradecanoyl)glucosamine:2,3-bis-(3-hydroxytetradecanoyl)-alpha-D-glucosaminyl-1-phosphate 2,3-bis(3-hydroxytetradecanoyl)-glucosaminyltransferase | UDP-2,3-bis(3-hydroxytetradecanoyl)glucosamine + Lipid X ⇌ UDP + Lipid A disaccharide | cytosol | 2.4.1.182 | OTER_RS10555 | -
ATP:2,3,2',3'-tetrakis(3-hydroxytetradecanoyl)-D-glucosaminyl-beta-D-1,6-glucosaminyl-alpha-phosphate 4-O'-phosphotransferase | ATP + Lipid A disaccharide ⇌ ADP + H+ + Lipid IV(A) | cytosol | 2.7.1.130 | OTER_RS15200 | -
UDP-2,3-bis[(3R)-3-hydroxymyristoyl]-alpha-D-glucosamine 2,3-bis[(3R)-3-hydroxymyristoyl]-beta-D-glucosaminyl 1-phosphate phosphohydrolase | H2O + UDP-2,3-bis(3-hydroxytetradecanoyl)glucosamine → 2 H+ + UMP + Lipid X | cytosol | 3.6.1.54 | - | -
D-glycero-beta-D-manno-heptose-7-phosphate aldose-ketose-isomerase | Sedoheptulose7-phosphate → D-Glycero-D-manno-heptose7-phosphate | cytosol | 5.3.1.28 | - | -
ATP:D-glycero-beta-D-manno-heptose 7-phosphate 1-phosphotransferase | ATP + D-Glycero-D-manno-heptose7-phosphate → ADP + H+ + D-Glycero-D-manno-heptose1-7-bisphosphate | cytosol | 2.7.1.167 | - | -
D-glycero-beta-D-manno-heptose 1,7-bisphosphate 7-phosphohydrolase | H2O + D-Glycero-D-manno-heptose1-7-bisphosphate → Phosphate + D-Glycero-D-manno-heptose1-phosphate | cytosol | 3.1.3.82 | OTER_RS02275 | -
ATP:D-glycero-beta-D-manno-heptose 1-phosphate adenylyltransferase | ATP + D-Glycero-D-manno-heptose1-phosphate → PPi + ADP-D-glycero-D-manno-heptose | cytosol | 2.7.7.70 | - | -
ADP-D-glycero-D-manno-heptose 6-epimerase | ADP-D-glycero-D-manno-heptose → ADP-L-glycero-D-manno-heptose | cytosol | 5.1.3.20 | - | -

Genes: OTER_RS15200, OTER_RS00265, OTER_RS21235, OTER_RS02275, OTER_RS10555, OTER_RS11830, OTER_RS09695, OTER_RS13810, OTER_RS13050, OTER_RS22970

Subsystem: Lipopolysaccharide biosynthesis